filtered-Reactions.tbl (DriesClose/Validation-PaRMMoSaHN), a genome-scale metabolic model of an organism or community that the file does not name: subsystems with one or two reactions (part 3 of 4)

2-deoxy-D-glucose 6-phosphate degradation
- NAD + 2-keto-3-deoxygluconate ⇌ H+ + NADH + 2,5-Diketo-3-deoxy-D-gluconate in the cytosol. 2-Dehydro-3-deoxy-D-gluconate:NAD+ 5-oxidoreductase (EC 1.1.1.127), encoded by EGBHEG_07830 or EGBHEG_14800 or EGBHEG_24950.
- NAD + 2-Deoxy-D-gluconate ⇌ H+ + NADH + 3-Dehydro-2-deoxy-D-gluconate in the cytosol. 2-deoxy-D-gluconate 3-dehydrogenase (EC 1.1.1.125), encoded by EGBHEG_07830 or EGBHEG_24950.

3,6-anhydro-alpha-L-galactopyranose degradation
- NAD + 2-keto-3-deoxygluconate ⇌ H+ + NADH + 2,5-Diketo-3-deoxy-D-gluconate in the cytosol. 2-Dehydro-3-deoxy-D-gluconate:NAD+ 5-oxidoreductase (EC 1.1.1.127), encoded by EGBHEG_07830 or EGBHEG_14800 or EGBHEG_24950.

myo-inositol degradation I
- DKHP ⇌ Glycerone-phosphate + 3-Oxopropanoate in the cytosol. 2-Deoxy-5-keto-D-gluconic acid 6-phosphate Dihydroxyacetone phosphate-lyase (EC 4.1.2.29), encoded by EGBHEG_00765.

D-arabitol degradation
- ATP + D-Lyxulose → H+ + ADP + D-Xylulose5-phosphate in the cytosol. ATP:D-xylulose 5-phosphotransferase (EC 2.7.1.17), encoded by EGBHEG_03090 or EGBHEG_12355.

xylitol degradation
- ATP + D-Lyxulose → H+ + ADP + D-Xylulose5-phosphate in the cytosol. ATP:D-xylulose 5-phosphotransferase (EC 2.7.1.17), encoded by EGBHEG_03090 or EGBHEG_12355.

D-xylose degradation I
- ATP + D-Lyxulose → H+ + ADP + D-Xylulose5-phosphate in the cytosol. ATP:D-xylulose 5-phosphotransferase (EC 2.7.1.17), encoded by EGBHEG_03090 or EGBHEG_12355.

L-histidine degradation III
- H2O + 5-10-Methenyltetrahydrofolate ⇌ H+ + 10-Formyltetrahydrofolate in the cytosol. 5,10-Methenyltetrahydrofolate 5-hydrolase(decyclizing) (EC 3.5.4.9), encoded by EGBHEG_22050.

tetrahydrofolate salvage from 5,10-methenyltetrahydrofolate
- H2O + 5-10-Methenyltetrahydrofolate ⇌ H+ + 10-Formyltetrahydrofolate in the cytosol. 5,10-Methenyltetrahydrofolate 5-hydrolase(decyclizing) (EC 3.5.4.9), encoded by EGBHEG_22050.

mono-trans, poly-cis decaprenyl phosphate biosynthesis
- Isopentenyldiphosphate + DMAPP ⇌ PPi + H+ + Geranyldiphosphate in the cytosol. Dimethylallyl-diphosphate:isopentenyl-diphosphate (EC 2.5.1.1), encoded by EGBHEG_22065.

geranyl diphosphate biosynthesis
- Isopentenyldiphosphate + DMAPP ⇌ PPi + H+ + Geranyldiphosphate in the cytosol. Dimethylallyl-diphosphate:isopentenyl-diphosphate (EC 2.5.1.1), encoded by EGBHEG_22065.

trans, trans-farnesyl diphosphate biosynthesis
- Isopentenyldiphosphate + DMAPP ⇌ PPi + H+ + Geranyldiphosphate in the cytosol. Dimethylallyl-diphosphate:isopentenyl-diphosphate (EC 2.5.1.1), encoded by EGBHEG_22065.
- Isopentenyldiphosphate + Geranyldiphosphate → PPi + H+ + Farnesyldiphosphate in the cytosol. Geranyl-diphosphate:isopentenyl-diphosphate geranyltrans-transferase (EC 2.5.1.10), encoded by EGBHEG_22065.

all-trans-farnesol biosynthesis
- Isopentenyldiphosphate + DMAPP ⇌ PPi + H+ + Geranyldiphosphate in the cytosol. Dimethylallyl-diphosphate:isopentenyl-diphosphate (EC 2.5.1.1), encoded by EGBHEG_22065.
- Isopentenyldiphosphate + Geranyldiphosphate → PPi + H+ + Farnesyldiphosphate in the cytosol. Geranyl-diphosphate:isopentenyl-diphosphate geranyltrans-transferase (EC 2.5.1.10), encoded by EGBHEG_22065.

bisabolene biosynthesis (engineered)
- Isopentenyldiphosphate + DMAPP ⇌ PPi + H+ + Geranyldiphosphate in the cytosol. Dimethylallyl-diphosphate:isopentenyl-diphosphate (EC 2.5.1.1), encoded by EGBHEG_22065.
- Isopentenyldiphosphate + Geranyldiphosphate → PPi + H+ + Farnesyldiphosphate in the cytosol. Geranyl-diphosphate:isopentenyl-diphosphate geranyltrans-transferase (EC 2.5.1.10), encoded by EGBHEG_22065.

(3S)-linalool biosynthesis
- Isopentenyldiphosphate + DMAPP ⇌ PPi + H+ + Geranyldiphosphate in the cytosol. Dimethylallyl-diphosphate:isopentenyl-diphosphate (EC 2.5.1.1), encoded by EGBHEG_22065.

linalool biosynthesis I
- Isopentenyldiphosphate + DMAPP ⇌ PPi + H+ + Geranyldiphosphate in the cytosol. Dimethylallyl-diphosphate:isopentenyl-diphosphate (EC 2.5.1.1), encoded by EGBHEG_22065.

ipsdienol biosynthesis
- Isopentenyldiphosphate + DMAPP ⇌ PPi + H+ + Geranyldiphosphate in the cytosol. Dimethylallyl-diphosphate:isopentenyl-diphosphate (EC 2.5.1.1), encoded by EGBHEG_22065.

viridicatumtoxin biosynthesis
- Isopentenyldiphosphate + DMAPP ⇌ PPi + H+ + Geranyldiphosphate in the cytosol. Dimethylallyl-diphosphate:isopentenyl-diphosphate (EC 2.5.1.1), encoded by EGBHEG_22065.

(3R)-linalool biosynthesis
- Isopentenyldiphosphate + DMAPP ⇌ PPi + H+ + Geranyldiphosphate in the cytosol. Dimethylallyl-diphosphate:isopentenyl-diphosphate (EC 2.5.1.1), encoded by EGBHEG_22065.

taurine biosynthesis I
- H+ + L-Cysteate → CO2 + Taurine in the cytosol. 3-Sulfo-L-alanine carboxy-lyase (taurine-forming) (EC 4.1.1.29), encoded by EGBHEG_19380.

chorismate biosynthesis from 3-dehydroquinate
- 5-O--1-Carboxyvinyl-3-phosphoshikimate → Phosphate + Chorismate in the cytosol. 5-O-(1-Carboxyvinyl)-3-phosphoshikimate phosphate-lyase (chorismate-forming) (EC 4.2.3.5, 4.6.1.4), encoded by EGBHEG_08275.

bacilysin biosynthesis
- Chorismate → Prephenate in the cytosol. Chorismate pyruvatemutase (EC 5.4.99.5), encoded by EGBHEG_08280.

4-aminobenzoate biosynthesis
- L-Glutamine + Chorismate ⇌ L-Glutamate + ADC in the cytosol. chorismate:L-glutamine aminotransferase (EC 2.6.1.85, 6.3.5.8), encoded by (EGBHEG_10810 or EGBHEG_22295) and (EGBHEG_10815 or EGBHEG_22290).

chloramphenicol biosynthesis
- L-Glutamine + Chorismate ⇌ L-Glutamate + ADC in the cytosol. chorismate:L-glutamine aminotransferase (EC 2.6.1.85, 6.3.5.8), encoded by (EGBHEG_10810 or EGBHEG_22295) and (EGBHEG_10815 or EGBHEG_22290).

nicotinate degradation III
- H+ + NADPH + 6-Hydroxynicotinate → H2O + NADP + Niacin in the cytosol. nicotinate:NADP+ 6-oxidoreductase (hydroxylating) (EC 1.17.1.5, 1.5.1.13), encoded by EGBHEG_01185 or EGBHEG_01195 or EGBHEG_25080 or EGBHEG_25115.
- 2,3-Dimethylmalate ⇌ H2O + Dimethylmaleic acid in the cytosol. (2R,3S)-2,3-dimethylmalate hydro-lyase (dimethylmaleate-forming) (EC 4.2.1.85), encoded by (EGBHEG_20165 or EGBHEG_23945) and (EGBHEG_22805 or EGBHEG_23950).

D-gluconate degradation
- ATP + GLCN → H+ + ADP + 6-Phospho-D-gluconate in the cytosol. ATP:D-Gluconate 6-phosphotransferase (EC 2.7.1.12), encoded by EGBHEG_03090 or EGBHEG_12355.

sorbitol biosynthesis II
- ATP + GLCN → H+ + ADP + 6-Phospho-D-gluconate in the cytosol. ATP:D-Gluconate 6-phosphotransferase (EC 2.7.1.12), encoded by EGBHEG_03090 or EGBHEG_12355.

L-lysine degradation XI (mammalian)
- 2-Oxoglutarate + L-2-Aminoadipate ⇌ L-Glutamate + 2-Oxoadipate in the cytosol. L-2-Aminoadipate:2-oxoglutarate aminotransferase (EC 2.6.1.39), encoded by EGBHEG_01645 or EGBHEG_10265 or EGBHEG_11245 or EGBHEG_13560.
- H2O + NAD + Saccharopine ⇌ H+ + L-Glutamate + NADH + 2-Aminoadipate 6-semialdehyde in the cytosol. N6-(L-1,3-Dicarboxypropyl)-L-lysine:NAD+ oxidoreductase (EC 1.5.1.9), encoded by EGBHEG_09245.

L-lysine biosynthesis V
- 2-Oxoglutarate + L-2-Aminoadipate ⇌ L-Glutamate + 2-Oxoadipate in the cytosol. L-2-Aminoadipate:2-oxoglutarate aminotransferase (EC 2.6.1.39), encoded by EGBHEG_01645 or EGBHEG_10265 or EGBHEG_11245 or EGBHEG_13560.

L-lysine degradation V
- 2-Oxoglutarate + L-2-Aminoadipate ⇌ L-Glutamate + 2-Oxoadipate in the cytosol. L-2-Aminoadipate:2-oxoglutarate aminotransferase (EC 2.6.1.39), encoded by EGBHEG_01645 or EGBHEG_10265 or EGBHEG_11245 or EGBHEG_13560.

L-lysine degradation II (L-pipecolate pathway)
- 2-Oxoglutarate + L-2-Aminoadipate ⇌ L-Glutamate + 2-Oxoadipate in the cytosol. L-2-Aminoadipate:2-oxoglutarate aminotransferase (EC 2.6.1.39), encoded by EGBHEG_01645 or EGBHEG_10265 or EGBHEG_11245 or EGBHEG_13560.

methyl phomopsenoate biosynthesis
- Isopentenyldiphosphate + Geranyldiphosphate → PPi + H+ + Farnesyldiphosphate in the cytosol. Geranyl-diphosphate:isopentenyl-diphosphate geranyltrans-transferase (EC 2.5.1.10), encoded by EGBHEG_22065.
- Isopentenyldiphosphate + Farnesyldiphosphate → PPi + H+ + Geranylgeranyl diphosphate in the cytosol. trans,trans-Farnesyl-diphosphate:isopentenyl-diphosphate farnesyltranstransferase (EC 2.5.1.29), encoded by EGBHEG_22065.

Entner-Doudoroff shunt
- 6-Phospho-D-gluconate → H2O + 2-Keto-3-deoxy-6-phosphogluconate in the cytosol. 6-Phospho-D-gluconate hydro-lyase(2-dehydro-3-deoxy-6-phospho-D-gluconate-forming) (EC 4.2.1.12), encoded by EGBHEG_10775 or EGBHEG_10935 or EGBHEG_21435.
- 6-Phospho-D-gluconate → H2O + 2-Dehydro-3-deoxy-D-galactonate 6-phosphate in the cytosol. 6-Phospho-D-gluconate hydro-lyase(2-dehydro-3-deoxy-6-phospho-D-gluconate-forming) (EC 4.2.1.12), encoded by EGBHEG_10775 or EGBHEG_10935 or EGBHEG_21435.

geranylgeranyl diphosphate biosynthesis
- Isopentenyldiphosphate + Farnesyldiphosphate → PPi + H+ + Geranylgeranyl diphosphate in the cytosol. trans,trans-Farnesyl-diphosphate:isopentenyl-diphosphate farnesyltranstransferase (EC 2.5.1.29), encoded by EGBHEG_22065.

fusicoccin A biosynthesis
- Isopentenyldiphosphate + Farnesyldiphosphate → PPi + H+ + Geranylgeranyl diphosphate in the cytosol. trans,trans-Farnesyl-diphosphate:isopentenyl-diphosphate farnesyltranstransferase (EC 2.5.1.29), encoded by EGBHEG_22065.

plaunotol biosynthesis
- Isopentenyldiphosphate + Farnesyldiphosphate → PPi + H+ + Geranylgeranyl diphosphate in the cytosol. trans,trans-Farnesyl-diphosphate:isopentenyl-diphosphate farnesyltranstransferase (EC 2.5.1.29), encoded by EGBHEG_22065.

paspaline biosynthesis
- Isopentenyldiphosphate + Farnesyldiphosphate → PPi + H+ + Geranylgeranyl diphosphate in the cytosol. trans,trans-Farnesyl-diphosphate:isopentenyl-diphosphate farnesyltranstransferase (EC 2.5.1.29), encoded by EGBHEG_22065.

brassicicene C biosynthesis
- Isopentenyldiphosphate + Farnesyldiphosphate → PPi + H+ + Geranylgeranyl diphosphate in the cytosol. trans,trans-Farnesyl-diphosphate:isopentenyl-diphosphate farnesyltranstransferase (EC 2.5.1.29), encoded by EGBHEG_22065.

ophiobolin F biosynthesis
- Isopentenyldiphosphate + Farnesyldiphosphate → PPi + H+ + Geranylgeranyl diphosphate in the cytosol. trans,trans-Farnesyl-diphosphate:isopentenyl-diphosphate farnesyltranstransferase (EC 2.5.1.29), encoded by EGBHEG_22065.

fructose degradation
- ATP + D-fructose-1-phosphate → H+ + ADP + D-fructose-1,6-bisphosphate in the cytosol. ATP:D-fructose-1-phosphate 6-phosphotransferase (EC 2.7.1.56), encoded by EGBHEG_00460.
- ATP + D-Tagatose 6-phosphate → H+ + ADP + D-Tagatose 1,6-biphosphate in the cytosol. ATP:D-tagatose-6-phosphate 1-phosphotransferase (EC 2.7.1.11), encoded by EGBHEG_00460 or EGBHEG_06845 or EGBHEG_18480.

ferrichrome A biosynthesis
- HMG-CoA ⇌ H2O + 3-Methylglutaconyl-CoA in the cytosol. (S)-3-Hydroxy-3-methylglutaryl-CoA hydro-lyase (trans-3-methylglutaconyl-CoA-forming) (EC 4.2.1.18), no gene assigned.

pyrimidine deoxyribonucleosides salvage
- 5-10-Methylenetetrahydrofolate + dUMP → Dihydrofolate + dTMP in the cytosol. 5,10-Methylenetetrahydrofolate:dUMP C-methyltransferase (EC 2.1.1.45), encoded by EGBHEG_06010.
- 5-10-Methylenetetrahydrofolate + dUMP + FMNH2 ⇌ H+ + FMN + Tetrahydrofolate + dTMP in the cytosol. TMDSf (EC 2.1.1.45), encoded by EGBHEG_06010.

retinoate biosynthesis I
- NAD + Retinol ⇌ H+ + NADH + Retinal in the cytosol. Retinol:NAD+ oxidoreductase (EC 1.1.1.1), encoded by EGBHEG_02120 or EGBHEG_22150 or EGBHEG_23635.

dipicolinate biosynthesis
- Phosphate + NADP + L-Aspartate4-semialdehyde ⇌ H+ + NADPH + 4-Phospho-L-aspartate in the cytosol. L-Aspartate-4-semialdehyde:NADP+ oxidoreductase (phosphorylating) (EC 1.2.1.11), encoded by EGBHEG_00225 or EGBHEG_25425.
- Pyruvate + L-Aspartate4-semialdehyde → H2O + H+ + (2S,4S)-4-Hydroxy-2,3,4,5-tetrahydrodipicolinate in the cytosol. L-Aspartate-4-semialdehyde hydro-lyase (adding pyruvate and cyclizing) (EC 4.3.3.7, 4.2.1.52), encoded by EGBHEG_00220 or EGBHEG_06380 or EGBHEG_07210.

ectoine biosynthesis
- Phosphate + NADP + L-Aspartate4-semialdehyde ⇌ H+ + NADPH + 4-Phospho-L-aspartate in the cytosol. L-Aspartate-4-semialdehyde:NADP+ oxidoreductase (phosphorylating) (EC 1.2.1.11), encoded by EGBHEG_00225 or EGBHEG_25425.

3-dehydroquinate biosynthesis II (archaea)
- Phosphate + NADP + L-Aspartate4-semialdehyde ⇌ H+ + NADPH + 4-Phospho-L-aspartate in the cytosol. L-Aspartate-4-semialdehyde:NADP+ oxidoreductase (phosphorylating) (EC 1.2.1.11), encoded by EGBHEG_00225 or EGBHEG_25425.

spermidine biosynthesis II
- Phosphate + NADP + L-Aspartate4-semialdehyde ⇌ H+ + NADPH + 4-Phospho-L-aspartate in the cytosol. L-Aspartate-4-semialdehyde:NADP+ oxidoreductase (phosphorylating) (EC 1.2.1.11), encoded by EGBHEG_00225 or EGBHEG_25425.

norspermidine biosynthesis
- Phosphate + NADP + L-Aspartate4-semialdehyde ⇌ H+ + NADPH + 4-Phospho-L-aspartate in the cytosol. L-Aspartate-4-semialdehyde:NADP+ oxidoreductase (phosphorylating) (EC 1.2.1.11), encoded by EGBHEG_00225 or EGBHEG_25425.

grixazone biosynthesis
- Phosphate + NADP + L-Aspartate4-semialdehyde ⇌ H+ + NADPH + 4-Phospho-L-aspartate in the cytosol. L-Aspartate-4-semialdehyde:NADP+ oxidoreductase (phosphorylating) (EC 1.2.1.11), encoded by EGBHEG_00225 or EGBHEG_25425.

L-methionine biosynthesis IV
- Phosphate + NADP + L-Aspartate4-semialdehyde ⇌ H+ + NADPH + 4-Phospho-L-aspartate in the cytosol. L-Aspartate-4-semialdehyde:NADP+ oxidoreductase (phosphorylating) (EC 1.2.1.11), encoded by EGBHEG_00225 or EGBHEG_25425.

cremeomycin biosynthesis
- Phosphate + NADP + L-Aspartate4-semialdehyde ⇌ H+ + NADPH + 4-Phospho-L-aspartate in the cytosol. L-Aspartate-4-semialdehyde:NADP+ oxidoreductase (phosphorylating) (EC 1.2.1.11), encoded by EGBHEG_00225 or EGBHEG_25425.

PWY-6559-2
- Phosphate + NADP + L-Aspartate4-semialdehyde ⇌ H+ + NADPH + 4-Phospho-L-aspartate in the cytosol. L-Aspartate-4-semialdehyde:NADP+ oxidoreductase (phosphorylating) (EC 1.2.1.11), encoded by EGBHEG_00225 or EGBHEG_25425.

DIBOA-glucoside biosynthesis
- Indoleglycerol phosphate ⇌ indol + Glyceraldehyde3-phosphate in the cytosol. (1S,2R)-1-C-(indol-3-yl)glycerol 3-phosphate D-glyceraldehyde-3-phosphate-lyase (EC 4.2.1.20), encoded by EGBHEG_22315 and EGBHEG_22320.

glycerol degradation III
- H+ + NADH + Propanal ⇌ NAD + Optal in the cytosol. Propane-1,3-diol:NAD+ 1-oxidoreductase (EC 1.1.1.1), encoded by EGBHEG_02120 or EGBHEG_09470 or EGBHEG_12345 or EGBHEG_22150 or EGBHEG_23635.
- NAD + 1,3-Propanediol ⇌ H+ + NADH + 3-Hydroxypropanal in the cytosol. propane-1,3-diol:NAD+ 1-oxidoreductase (EC 1.1.1.202), encoded by EGBHEG_02120 or EGBHEG_09470 or EGBHEG_12345 or EGBHEG_22150 or EGBHEG_23635.

D-xylose degradation VI
- D-Xylonate → H2O + 2-Dehydro-3-deoxy-D-xylonate in the cytosol. D-Xylonate hydro-lyase (EC 4.2.1.82), encoded by EGBHEG_10775 or EGBHEG_10935 or EGBHEG_21435.

L-arabinose degradation V
- L-Arabinonate → H2O + 2-Dehydro-3-deoxy-L-pentonate in the cytosol. L-Arabinonate hydro-lyase (EC 4.2.1.25), encoded by EGBHEG_10775 or EGBHEG_10935 or EGBHEG_21435.

dTDP-D-desosamine biosynthesis
- dTDPglucose → H2O + dTDP-4-oxo-6-deoxy-D-glucose in the cytosol. dTDPglucose 4,6-hydro-lyase (EC 4.2.1.46), encoded by EGBHEG_04205 or EGBHEG_07325.

dTDP-D-ravidosamine and dTDP-4-acetyl-D-ravidosamine biosynthesis
- dTDPglucose → H2O + dTDP-4-oxo-6-deoxy-D-glucose in the cytosol. dTDPglucose 4,6-hydro-lyase (EC 4.2.1.46), encoded by EGBHEG_04205 or EGBHEG_07325.

dTDP-N-acetylthomosamine biosynthesis
- dTDPglucose → H2O + dTDP-4-oxo-6-deoxy-D-glucose in the cytosol. dTDPglucose 4,6-hydro-lyase (EC 4.2.1.46), encoded by EGBHEG_04205 or EGBHEG_07325.
- 2-Oxoglutarate + dTDP-4-amino-4,6-dideoxy-D-galactose ⇌ L-Glutamate + dTDP-4-oxo-6-deoxy-D-glucose in the cytosol. dTDP-4-amino-4,6-dideoxy-D-galactose:2-oxoglutarate aminotransferase (EC 2.6.1.59), encoded by EGBHEG_02275 or EGBHEG_04225.

dTDP-3-acetamido-3,6-dideoxy-alpha-D-glucose biosynthesis
- dTDPglucose → H2O + dTDP-4-oxo-6-deoxy-D-glucose in the cytosol. dTDPglucose 4,6-hydro-lyase (EC 4.2.1.46), encoded by EGBHEG_04205 or EGBHEG_07325.

dTDP-alpha-D-mycaminose biosynthesis
- dTDPglucose → H2O + dTDP-4-oxo-6-deoxy-D-glucose in the cytosol. dTDPglucose 4,6-hydro-lyase (EC 4.2.1.46), encoded by EGBHEG_04205 or EGBHEG_07325.

dTDP-D-forosamine biosynthesis
- dTDPglucose → H2O + dTDP-4-oxo-6-deoxy-D-glucose in the cytosol. dTDPglucose 4,6-hydro-lyase (EC 4.2.1.46), encoded by EGBHEG_04205 or EGBHEG_07325.

dTDP-3-acetamido-alpha-D-fucose biosynthesis
- dTDPglucose → H2O + dTDP-4-oxo-6-deoxy-D-glucose in the cytosol. dTDPglucose 4,6-hydro-lyase (EC 4.2.1.46), encoded by EGBHEG_04205 or EGBHEG_07325.

dTDP-D-olivose, dTDP-D-oliose and dTDP-D-mycarose biosynthesis
- dTDPglucose → H2O + dTDP-4-oxo-6-deoxy-D-glucose in the cytosol. dTDPglucose 4,6-hydro-lyase (EC 4.2.1.46), encoded by EGBHEG_04205 or EGBHEG_07325.

dTDP-L-olivose biosynthesis
- dTDPglucose → H2O + dTDP-4-oxo-6-deoxy-D-glucose in the cytosol. dTDPglucose 4,6-hydro-lyase (EC 4.2.1.46), encoded by EGBHEG_04205 or EGBHEG_07325.

dTDP-L-mycarose biosynthesis
- dTDPglucose → H2O + dTDP-4-oxo-6-deoxy-D-glucose in the cytosol. dTDPglucose 4,6-hydro-lyase (EC 4.2.1.46), encoded by EGBHEG_04205 or EGBHEG_07325.

dTDP-L-megosamine biosynthesis
- dTDPglucose → H2O + dTDP-4-oxo-6-deoxy-D-glucose in the cytosol. dTDPglucose 4,6-hydro-lyase (EC 4.2.1.46), encoded by EGBHEG_04205 or EGBHEG_07325.

dTDP-4-O-demethyl-beta-L-noviose biosynthesis
- dTDPglucose → H2O + dTDP-4-oxo-6-deoxy-D-glucose in the cytosol. dTDPglucose 4,6-hydro-lyase (EC 4.2.1.46), encoded by EGBHEG_04205 or EGBHEG_07325.

dTDP-D-beta-fucofuranose biosynthesis
- dTDPglucose → H2O + dTDP-4-oxo-6-deoxy-D-glucose in the cytosol. dTDPglucose 4,6-hydro-lyase (EC 4.2.1.46), encoded by EGBHEG_04205 or EGBHEG_07325.

dTDP-N-acetylviosamine biosynthesis
- dTDPglucose → H2O + dTDP-4-oxo-6-deoxy-D-glucose in the cytosol. dTDPglucose 4,6-hydro-lyase (EC 4.2.1.46), encoded by EGBHEG_04205 or EGBHEG_07325.

dTDP-6-deoxy-alpha-D-allose biosynthesis
- dTDPglucose → H2O + dTDP-4-oxo-6-deoxy-D-glucose in the cytosol. dTDPglucose 4,6-hydro-lyase (EC 4.2.1.46), encoded by EGBHEG_04205 or EGBHEG_07325.

dTDP-beta-L-4-epi-vancosamine biosynthesis
- dTDPglucose → H2O + dTDP-4-oxo-6-deoxy-D-glucose in the cytosol. dTDPglucose 4,6-hydro-lyase (EC 4.2.1.46), encoded by EGBHEG_04205 or EGBHEG_07325.

dTDP-beta-L-digitoxose biosynthesis
- dTDPglucose → H2O + dTDP-4-oxo-6-deoxy-D-glucose in the cytosol. dTDPglucose 4,6-hydro-lyase (EC 4.2.1.46), encoded by EGBHEG_04205 or EGBHEG_07325.

dTDP-L-daunosamine biosynthesis
- dTDPglucose → H2O + dTDP-4-oxo-6-deoxy-D-glucose in the cytosol. dTDPglucose 4,6-hydro-lyase (EC 4.2.1.46), encoded by EGBHEG_04205 or EGBHEG_07325.

dTDP-sibirosamine biosynthesis
- dTDPglucose → H2O + dTDP-4-oxo-6-deoxy-D-glucose in the cytosol. dTDPglucose 4,6-hydro-lyase (EC 4.2.1.46), encoded by EGBHEG_04205 or EGBHEG_07325.

D-arabinose degradation IV
- D-Arabinonate → H2O + 2-Dehydro-3-deoxy-D-xylonate in the cytosol. D-Arabinonate hydro-lyase (EC 4.2.1.5), encoded by EGBHEG_00440.

D-galactonate degradation
- D-Galactonate → H2O + 2-Dehydro-3-deoxy-D-galactonate in the cytosol. D-Galactonate hydro-lyase (EC 4.2.1.140, 4.2.1.6), encoded by EGBHEG_10775 or EGBHEG_10935 or EGBHEG_21435.

3-dehydroquinate biosynthesis I
- DAHP → Phosphate + 5-Dehydroquinate in the cytosol. 2-Dehydro-3-deoxy-D-arabino-heptonate 7-phosphate phosphate-lyase (cyclyzing) (EC 4.2.3.4, 4.6.1.3), encoded by EGBHEG_08265.

L-arginine degradation IX (arginine:pyruvate transaminase pathway)
- Pyruvate + L-Arginine ⇌ L-Alanine + 2-Oxo-5-guanidinopentanoate in the cytosol. L-arginine:pyruvate aminotransferase (EC 2.6.1.84), encoded by EGBHEG_00200 or EGBHEG_09735 or EGBHEG_10665.
- H+ + 2-Oxo-5-guanidinopentanoate → CO2 + 4-Guanidinobutanal in the cytosol. 2-oxo-5-Guanidinopentanoate carboxy-lyase (EC 4.1.1.75), encoded by EGBHEG_04425 or EGBHEG_05630 or EGBHEG_09930 or EGBHEG_23935.

L-arginine degradation VIII (arginine oxidase pathway)
- H+ + 2-Oxo-5-guanidinopentanoate → CO2 + 4-Guanidinobutanal in the cytosol. 2-oxo-5-Guanidinopentanoate carboxy-lyase (EC 4.1.1.75), encoded by EGBHEG_04425 or EGBHEG_05630 or EGBHEG_09930 or EGBHEG_23935.

L-arginine degradation XII
- H+ + 2-Oxo-5-guanidinopentanoate → CO2 + 4-Guanidinobutanal in the cytosol. 2-oxo-5-Guanidinopentanoate carboxy-lyase (EC 4.1.1.75), encoded by EGBHEG_04425 or EGBHEG_05630 or EGBHEG_09930 or EGBHEG_23935.

galactitol degradation
- ATP + D-Tagatose 6-phosphate → H+ + ADP + D-Tagatose 1,6-biphosphate in the cytosol. ATP:D-tagatose-6-phosphate 1-phosphotransferase (EC 2.7.1.11), encoded by EGBHEG_00460 or EGBHEG_06845 or EGBHEG_18480.

lactose and galactose degradation I
- ATP + D-Tagatose 6-phosphate → H+ + ADP + D-Tagatose 1,6-biphosphate in the cytosol. ATP:D-tagatose-6-phosphate 1-phosphotransferase (EC 2.7.1.11), encoded by EGBHEG_00460 or EGBHEG_06845 or EGBHEG_18480.
- H2O + Lactose-6-phosphate → beta-D-Glucose + 6-Phospho-D-galactose in the cytosol. Lactose 6-phosphate 6-phosphogalactohydrolase (EC 3.2.1.85), encoded by EGBHEG_06940 or EGBHEG_07725 or EGBHEG_07935 or EGBHEG_08735 or EGBHEG_11425 or EGBHEG_15260 or EGBHEG_20945 or EGBHEG_26220.

fucose degradation
- ATP + L-Fuculose → H+ + ADP + L-Fuculose1-phosphate in the cytosol. ATP:L-fuculose 1-phosphotransferase (EC 2.7.1.51), encoded by EGBHEG_09060.

coenzyme A biosynthesis II (eukaryotic)
- H+ + (R)-4'-Phosphopantothenoyl-L-cysteine → CO2 + Phosphopantetheine in the cytosol. N-[(R)-4'-Phosphopantothenoyl]-L-cysteine carboxy-lyase (EC 4.1.1.36), encoded by EGBHEG_19380.

L-carnitine biosynthesis
- H2O + NAD + 4-Trimethylammoniobutanal ⇌ 2 H+ + NADH + gamma-butyrobetaine in the cytosol. 4-Trimethylammoniobutanal:NAD+ 1-oxidoreductase (EC 1.2.1.3, 1.1.1.70), encoded by EGBHEG_12345.

phytate degradation I
- H2O + Phytate → Phosphate + H+ + Inositol 1,2,3,5,6-pentakisphosphate in the cytosol. myo-inositol-hexakisphosphate 4-phosphohydrolase (EC 3.1.3.62, 3.1.3.26), encoded by EGBHEG_05945.
- H2O + Phytate → Phosphate + 6 H+ + (1R,2R,3S,4R,5S,6S)-6-hydroxycyclohexane-1,2,3,4,5-pentayl pentakis(phosphate) in the cytosol. myo-inositol-hexakisphosphate 4-phosphohydrolase (EC 3.1.3.62, 3.1.3.26), encoded by EGBHEG_05945.

hydroxymethylpyrimidine salvage
- ATP + Toxopyrimidine → H+ + ADP + 4-Amino-5-phosphomethyl-2-methylpyrimidine in the cytosol. ATP:4-amino-5-hydroxymethyl-2-methylpyrimidine 5-phosphotransferase (EC 2.7.1.49), encoded by EGBHEG_08880.
- H+ + ATP + 4-Amino-5-phosphomethyl-2-methylpyrimidine ⇌ ADP + 4-Amino-2-methyl-5-diphosphomethylpyrimidine in the cytosol. ATP:4-amino-2-methyl-5-phosphomethylpyrimidine phosphotransferase (EC 2.7.4.7), encoded by EGBHEG_08880.

thiamine salvage IV (yeast)
- ATP + Toxopyrimidine → H+ + ADP + 4-Amino-5-phosphomethyl-2-methylpyrimidine in the cytosol. ATP:4-amino-5-hydroxymethyl-2-methylpyrimidine 5-phosphotransferase (EC 2.7.1.49), encoded by EGBHEG_08880.
- H+ + ATP + 4-Amino-5-phosphomethyl-2-methylpyrimidine ⇌ ADP + 4-Amino-2-methyl-5-diphosphomethylpyrimidine in the cytosol. ATP:4-amino-2-methyl-5-phosphomethylpyrimidine phosphotransferase (EC 2.7.4.7), encoded by EGBHEG_08880.

tetrahydromethanopterin biosynthesis
- Dihydroneopterin → Glycolaldehyde + 6-hydroxymethyl dihydropterin in the cytosol. 2-amino-4-hydroxy-6-(D-erythro-1,2,3-trihydroxypropyl)-7,8-dihydropteridine glycolaldehyde-lyase (EC 4.1.2.25), no gene assigned.

6-hydroxymethyl-dihydropterin diphosphate biosynthesis II (Methanocaldococcus)
- Dihydroneopterin → Glycolaldehyde + 6-hydroxymethyl dihydropterin in the cytosol. 2-amino-4-hydroxy-6-(D-erythro-1,2,3-trihydroxypropyl)-7,8-dihydropteridine glycolaldehyde-lyase (EC 4.1.2.25), no gene assigned.

chondroitin sulfate degradation I (bacterial)
- H2O + 4-Deoxy-beta-D-gluc-4-enuronosyl-(1,3)-N-acetyl-D-galactosamine 6-sulfate → H+ + Sulfate + 4-Deoxy-beta-D-gluc-4-enuronosyl-(1,3)-N-acetyl-D-galactosamine in the cytosol. 4-Deoxy-beta-D-gluc-4-enuronosyl-(1,3)-N-acetyl-D-galactosamine-6-sulfate 6-sulfohydrolase (EC 3.1.6.10), encoded by EGBHEG_08460.

L-selenocysteine biosynthesis I (bacteria)
- H2O + ATP + Selenide ⇌ Phosphate + 2 H+ + AMP + Selenophosphate in the cytosol. ATP:selenide, water phosphotransferase (EC 2.7.9.3), encoded by EGBHEG_25135.
- ATP + L-Serine + tRNA(Ser) ⇌ PPi + 2 H+ + AMP + L-Seryl-tRNA(Ser) in the cytosol. L-Serine:tRNA(Ser) ligase (AMP-forming) (EC 6.1.1.11), encoded by EGBHEG_20665.

L-selenocysteine biosynthesis II (archaea and eukaryotes)
- H2O + ATP + Selenide ⇌ Phosphate + 2 H+ + AMP + Selenophosphate in the cytosol. ATP:selenide, water phosphotransferase (EC 2.7.9.3), encoded by EGBHEG_25135.
- ATP + L-Serine + tRNA(Ser) ⇌ PPi + 2 H+ + AMP + L-Seryl-tRNA(Ser) in the cytosol. L-Serine:tRNA(Ser) ligase (AMP-forming) (EC 6.1.1.11), encoded by EGBHEG_20665.

iso-bile acids biosynthesis I
- NAD + Lithocholate ⇌ H+ + NADH + 3-Oxo-5beta-cholanate in the cytosol. 3alpha-Hydroxy-5beta-cholanate:NAD+ oxidoreductase (EC 1.1.1.52), encoded by EGBHEG_12445 or EGBHEG_18890 or EGBHEG_23375.
- NAD + Deoxycholate ⇌ H+ + NADH + (5beta,12alpha)-12-hydroxy-3-oxocholan-24-oate in the cytosol. 3alpha-hydroxycholanate dehydrogenase (NAD+) utilizing DCA, encoded by EGBHEG_12445 or EGBHEG_18890 or EGBHEG_23375.

bile acids 3-O-epimerization
- NAD + Lithocholate ⇌ H+ + NADH + 3-Oxo-5beta-cholanate in the cytosol. 3alpha-Hydroxy-5beta-cholanate:NAD+ oxidoreductase (EC 1.1.1.52), encoded by EGBHEG_12445 or EGBHEG_18890 or EGBHEG_23375.
- NAD + Deoxycholate ⇌ H+ + NADH + (5beta,12alpha)-12-hydroxy-3-oxocholan-24-oate in the cytosol. 3alpha-hydroxycholanate dehydrogenase (NAD+) utilizing DCA, encoded by EGBHEG_12445 or EGBHEG_18890 or EGBHEG_23375.

adenosylcobalamin biosynthesis from adenosylcobinamide-GDP I
- Nicotinate ribonucleotide + Dimethylbenzimidazole ⇌ H+ + Niacin + alpha-Ribazole 5'-phosphate in the cytosol. Nicotinate-nucleotide:dimethylbenzimidazole phospho-D-ribosyltransferase (EC 2.4.2.21), encoded by EGBHEG_20000.
- Nicotinate ribonucleotide + 5-hydroxybenzimidazole → H+ + Niacin + N1-(5-Phospho-alpha-D-ribosyl)-5-hydroxybenzimidazole in the cytosol. Nicotinate-nucleotide 5-hydroxybenzimidazole phosphoribosyltransferase (EC 2.4.2.21), encoded by EGBHEG_20000.

adeninyl adenosylcobamide biosynthesis from adenosylcobinamide-GDP
- Nicotinate ribonucleotide + Dimethylbenzimidazole ⇌ H+ + Niacin + alpha-Ribazole 5'-phosphate in the cytosol. Nicotinate-nucleotide:dimethylbenzimidazole phospho-D-ribosyltransferase (EC 2.4.2.21), encoded by EGBHEG_20000.
- Nicotinate ribonucleotide + 5-hydroxybenzimidazole → H+ + Niacin + N1-(5-Phospho-alpha-D-ribosyl)-5-hydroxybenzimidazole in the cytosol. Nicotinate-nucleotide 5-hydroxybenzimidazole phosphoribosyltransferase (EC 2.4.2.21), encoded by EGBHEG_20000.

2-methyladeninyl adenosylcobamide biosynthesis from adenosylcobinamide-GDP
- Nicotinate ribonucleotide + Dimethylbenzimidazole ⇌ H+ + Niacin + alpha-Ribazole 5'-phosphate in the cytosol. Nicotinate-nucleotide:dimethylbenzimidazole phospho-D-ribosyltransferase (EC 2.4.2.21), encoded by EGBHEG_20000.
- Nicotinate ribonucleotide + 5-hydroxybenzimidazole → H+ + Niacin + N1-(5-Phospho-alpha-D-ribosyl)-5-hydroxybenzimidazole in the cytosol. Nicotinate-nucleotide 5-hydroxybenzimidazole phosphoribosyltransferase (EC 2.4.2.21), encoded by EGBHEG_20000.

5-methoxy-6-methylbenzimidazolyl adenosylcobamide biosynthesis from adenosylcobinamide-GDP
- Nicotinate ribonucleotide + Dimethylbenzimidazole ⇌ H+ + Niacin + alpha-Ribazole 5'-phosphate in the cytosol. Nicotinate-nucleotide:dimethylbenzimidazole phospho-D-ribosyltransferase (EC 2.4.2.21), encoded by EGBHEG_20000.
- Nicotinate ribonucleotide + 5-hydroxybenzimidazole → H+ + Niacin + N1-(5-Phospho-alpha-D-ribosyl)-5-hydroxybenzimidazole in the cytosol. Nicotinate-nucleotide 5-hydroxybenzimidazole phosphoribosyltransferase (EC 2.4.2.21), encoded by EGBHEG_20000.

5-methoxybenzimidazolyl adenosylcobamide biosynthesis from adenosylcobinamide-GDP
- Nicotinate ribonucleotide + Dimethylbenzimidazole ⇌ H+ + Niacin + alpha-Ribazole 5'-phosphate in the cytosol. Nicotinate-nucleotide:dimethylbenzimidazole phospho-D-ribosyltransferase (EC 2.4.2.21), encoded by EGBHEG_20000.
- Nicotinate ribonucleotide + 5-hydroxybenzimidazole → H+ + Niacin + N1-(5-Phospho-alpha-D-ribosyl)-5-hydroxybenzimidazole in the cytosol. Nicotinate-nucleotide 5-hydroxybenzimidazole phosphoribosyltransferase (EC 2.4.2.21), encoded by EGBHEG_20000.

5-methylbenzimidazolyl adenosylcobamide biosynthesis from adenosylcobinamide-GDP
- Nicotinate ribonucleotide + Dimethylbenzimidazole ⇌ H+ + Niacin + alpha-Ribazole 5'-phosphate in the cytosol. Nicotinate-nucleotide:dimethylbenzimidazole phospho-D-ribosyltransferase (EC 2.4.2.21), encoded by EGBHEG_20000.
- Nicotinate ribonucleotide + 5-hydroxybenzimidazole → H+ + Niacin + N1-(5-Phospho-alpha-D-ribosyl)-5-hydroxybenzimidazole in the cytosol. Nicotinate-nucleotide 5-hydroxybenzimidazole phosphoribosyltransferase (EC 2.4.2.21), encoded by EGBHEG_20000.

5-hydroxybenzimidazolyl adenosylcobamide biosynthesis from adenosylcobinamide-GDP
- Nicotinate ribonucleotide + Dimethylbenzimidazole ⇌ H+ + Niacin + alpha-Ribazole 5'-phosphate in the cytosol. Nicotinate-nucleotide:dimethylbenzimidazole phospho-D-ribosyltransferase (EC 2.4.2.21), encoded by EGBHEG_20000.
- Nicotinate ribonucleotide + 5-hydroxybenzimidazole → H+ + Niacin + N1-(5-Phospho-alpha-D-ribosyl)-5-hydroxybenzimidazole in the cytosol. Nicotinate-nucleotide 5-hydroxybenzimidazole phosphoribosyltransferase (EC 2.4.2.21), encoded by EGBHEG_20000.

benzimidazolyl adenosylcobamide biosynthesis from adenosylcobinamide-GDP
- Nicotinate ribonucleotide + Dimethylbenzimidazole ⇌ H+ + Niacin + alpha-Ribazole 5'-phosphate in the cytosol. Nicotinate-nucleotide:dimethylbenzimidazole phospho-D-ribosyltransferase (EC 2.4.2.21), encoded by EGBHEG_20000.
- Nicotinate ribonucleotide + 5-hydroxybenzimidazole → H+ + Niacin + N1-(5-Phospho-alpha-D-ribosyl)-5-hydroxybenzimidazole in the cytosol. Nicotinate-nucleotide 5-hydroxybenzimidazole phosphoribosyltransferase (EC 2.4.2.21), encoded by EGBHEG_20000.